Cardiolipin Biosynthesis CL(i-12:0/17:0/a-21:0/i-24:0) (SMP0665262)

Organism: Rattus norvegicus
Category: Metabolite Pathway / Metabolic
Propagated by homology from SMP0224753

Summary
Cardiolipin (CL) is an important component of the inner mitochondrial membrane where it constitutes about 20% of the total lipid composition. It is essential for the optimal function of numerous enzymes that are involved in mitochondrial energy metabolism (Wikipedia). Cardiolipin biosynthesis occurs mainly in the mitochondria, but there also exists an alternative synthesis route for CDP-diacylglycerol that takes place in the endoplasmic reticulum. This second route may supplement this pathway. All membrane-localized enzymes are coloured dark green in the image. First, dihydroxyacetone phosphate (or glycerone phosphate) from glycolysis is used by the cytosolic enzyme glycerol-3-phosphate dehydrogenase [NAD(+)] to synthesize sn-glycerol 3-phosphate. Second, the mitochondrial outer membrane enzyme glycerol-3-phosphate acyltransferase esterifies an acyl-group to the sn-1 position of sn-glycerol 3-phosphate to form 1-acyl-sn-glycerol 3-phosphate (lysophosphatidic acid or LPA). Third, the enzyme 1-acyl-sn-glycerol-3-phosphate acyltransferase converts LPA into phosphatidic acid (PA or 1,2-diacyl-sn-glycerol 3-phosphate) by esterifying an acyl-group to the sn-2 position of the glycerol backbone. PA is then transferred to the inner mitochondrial membrane to continue cardiolipin synthesis. Fourth, magnesium-dependent phosphatidate cytidylyltransferase catalyzes the conversion of PA into CDP-diacylglycerol. Fifth, CDP-diacylglycerol--glycerol-3-phosphate 3-phosphatidyltransferase synthesizes phosphatidylglycerophosphate (PGP). Sixth, phosphatidylglycerophosphatase and protein-tyrosine phosphatase dephosphorylates PGP to form phosphatidylglycerol (PG). Last, cardiolipin synthase catalyzes the synthesis of cardiolipin by transferring a phosphatidyl group from a second CDP-diacylglycerol to PG. It requires a divalent metal cation cofactor.

References
PMID 15057822, PMID 22673903, PMID 15489334, PMID 15632090